Tyrosine metabolism in Clostridium botulinum CDC_1436
Subsystem of 1408283.5 (emmamglass/PATHGENN), a genome-scale metabolic model of Clostridium botulinum CDC_1436. It holds 11 reactions and 7 genes.
The model file names no subsystems; reactions are grouped by the subsystem or pathway that their identifiers have in BiGG, VMH, KEGG or MetaCyc, so a group may be only a fragment of its pathway.
The model names genes by KEGG entries, such as cbi:CLJ_B1237. These are probably homologs, not this organism's own genes.

1. Adrenaline Oxidase, EC 1.4.3.4
   L-Adrenaline + H2O + O2 → H2O2 + Methanamine + 3,4-Dihydroxymandelaldehyde  (cytosol)
   Genes: cbi:CLJ_B1237

2. 3,4-Dihydroxyphenylglycolaldehyde Reductase, EC 1.1.1.1
   3,4-Dihydroxymandelaldehyde + NADH + H+ ⇌ 3,4-Dihydroxyphenylethyleneglycol + NAD  (cytosol)
   Genes: tex:Teth514_0627 or dsa:Desal_0467 or mta:Moth_1911 or cbi:CLJ_B0401

3. Normetanephrine Oxidase, EC 1.4.3.4
   L-Normetanephrine + H2O + O2 → 3-Methoxy-4-hydroxyphenylglycolaldehyde + NH3 + H2O2  (cytosol)
   Genes: cbi:CLJ_B1237

4. Metanephrine Oxidase, EC 1.4.3.4
   L-Metanephrine + H2O + O2 → H2O2 + Methanamine + 3-Methoxy-4-hydroxyphenylglycolaldehyde  (cytosol)
   Genes: cbi:CLJ_B1237

5. 3-Methoxytyramine:Oxygen Oxidoreductase (Deaminating) (Copper-Containing), EC 1.4.3.4
   3-Methoxytyramine + H2O + O2 → 3-Methoxy-4-hydroxyphenylacetaldehyde + NH3 + H2O2  (cytosol)
   Genes: cbi:CLJ_B1237

6. Noradrenaline Oxidase, EC 1.4.3.4
   Arterenol + H2O + O2 → NH3 + H2O2 + 3,4-Dihydroxymandelaldehyde  (cytosol)
   Genes: cbi:CLJ_B1237

7. L Tyrosine Carboxy Lyase Tyramine Forming, EC 4.1.1.25, 4.1.1.28
   H+ + L-Tyrosine → CO2 + Tyramine  (cytosol)
   Genes: fse:DI487_06335 or mhey:H2LOC_015010

8. Tyramine:oxygen oxidoreductase(deaminating)(flavin-containing), EC 1.4.3.21, 1.4.3.4, 1.4.3.6
   Tyramine + H2O + O2 → 4-Hydroxyphenylacetaldehyde + NH3 + H2O2  (cytosol)
   Genes: cbi:CLJ_B1237

9. 3,4-Dihydroxy-L-Phenylalanine Carboxy-Lyase, EC 4.1.1.25, 4.1.1.28
   L-Dopa + H+ → Dopamine + CO2  (cytosol)
   Genes: mhey:H2LOC_015010

10. 4-(2-Aminoethyl)-1,2-benzenediol:oxygen, EC 1.4.3.21, 1.4.3.4, 1.4.3.6
   Dopamine + H2O + O2 → Protocatechuatealdehyde + NH3 + H2O2  (cytosol)
   Genes: cbi:CLJ_B1237

11. 4-Hydroxyphenylpyruvate:oxygen oxidoreductase (decarboxylating), EC 1.2.3.13
   2 p-hydroxyphenylpyruvate + O2 → 2 4-Hydroxyphenylacetate + 2 CO2  (cytosol)